Metabolic pathways - Borreliella americana (part 2 of 2)
KEGG pathway bame01100
Organism: Borreliella americana (Prokaryotes > Bacteria > Spirochaetota > Borreliella)
Derived from the reference map by orthology, which does not show that the pathway is active here.

Further reactions
* Phosphoenolpyruvate <=> Pyruvate. Nucleoside triphosphate + Pyruvate <=> NDP + Phosphoenolpyruvate (R02320, EC 2.7.1.40). Catalysed by pyruvate kinase: pyk.
* Glycerone phosphate <=> Methylglyoxal. Glycerone phosphate <=> Methylglyoxal + Orthophosphate (R01016, EC 4.2.3.3). Catalysed by methylglyoxal synthase: mgsA (QIA01_01775).
* D-Fructose 6-phosphate <=> D-Fructose 1,6-bisphosphate. Diphosphate + D-Fructose 6-phosphate <=> Orthophosphate + D-Fructose 1,6-bisphosphate (R00764, EC 2.7.1.90). Catalysed by diphosphate-dependent phosphofructokinase: QIA01_00100.
* GTP <=> Guanosine 3'-diphosphate 5'-triphosphate. ATP + GTP <=> AMP + Guanosine 3'-diphosphate 5'-triphosphate (R00429, EC 2.7.6.5). Catalysed by GTP diphosphokinase / guanosine-3',5'-bis(diphosphate) 3'-diphosphatase: spoT (QIA01_00960).
* Guanosine 3',5'-bis(diphosphate) <=> GDP. Guanosine 3',5'-bis(diphosphate) + H2O <=> GDP + Diphosphate (R00336, EC 3.1.7.2). Catalysed by GTP diphosphokinase / guanosine-3',5'-bis(diphosphate) 3'-diphosphatase: spoT.
* GDP <=> GTP. GTP + Pyruvate <=> GDP + Phosphoenolpyruvate (R00430, EC 2.7.1.40). Catalysed by pyruvate kinase: pyk.
* GTP <=> 3',5'-Cyclic GMP. GTP <=> 3',5'-Cyclic GMP + Diphosphate (R00434, EC 4.6.1.1). Catalysed by adenylate cyclase, class 2: cyaB (QIA01_03640).
* dGTP <=> dGMP. dGTP + H2O <=> dGMP + Diphosphate (R01855, EC 3.6.1.-). Catalysed by XTP/dITP diphosphohydrolase: rdgB (QIA01_01215).
* Tetrahydrofolate <=> 10-Formyltetrahydrofolate. L-Methionyl-tRNA + 10-Formyltetrahydrofolate <=> Tetrahydrofolate + N-Formylmethionyl-tRNA (R03940, EC 2.1.2.9). Catalysed by methionyl-tRNA formyltransferase: fmt (QIA01_00315).
* Adenosine <=> Adenine. Adenosine + Orthophosphate <=> Adenine + alpha-D-Ribose 1-phosphate (R01561, EC 2.4.2.1). Catalysed by purine-nucleoside/S-methyl-5'-thioadenosine phosphorylase / adenosine deaminase: pgeF.
* AMP <=> Adenine. AMP + Diphosphate <=> Adenine + 5-Phospho-alpha-D-ribose 1-diphosphate (R00190, EC 2.4.2.7). Catalysed by adenine phosphoribosyltransferase: QIA01_03915.
* ATP <=> 3',5'-Cyclic AMP. ATP <=> 3',5'-Cyclic AMP + Diphosphate (R00089, EC 4.6.1.1). Catalysed by adenylate cyclase, class 2: cyaB.
* dATP <=> dADP. dATP + Pyruvate <=> dADP + Phosphoenolpyruvate (R01138, EC 2.7.1.40). Catalysed by pyruvate kinase: pyk.
* dADP <=> dAMP. ATP + dAMP <=> ADP + dADP (R01547, EC 2.7.4.3). Catalysed by adenylate kinase: QIA01_02040.
* Hydrogen sulfide <=> Sulfur. Hydrogen sulfide + NAD+ <=> Sulfur + NADH + H+ (R10419, EC 1.8.1.18). Catalysed by CoA-dependent NAD(P)H sulfur oxidoreductase: QIA01_03665.
* Hydrogen sulfide <=> Sulfur. Hydrogen sulfide + NADP+ <=> Sulfur + NADPH + H+ (R10438, EC 1.8.1.18). Catalysed by CoA-dependent NAD(P)H sulfur oxidoreductase: QIA01_03665.
* 1-(5'-Phosphoribosyl)-5-amino-4-imidazolecarboxamide <=> 5-Amino-4-imidazolecarboxyamide. 1-(5'-Phosphoribosyl)-5-amino-4-imidazolecarboxamide + Diphosphate <=> 5-Amino-4-imidazolecarboxyamide + 5-Phospho-alpha-D-ribose 1-diphosphate (R04378, EC 2.4.2.7). Catalysed by adenine phosphoribosyltransferase: QIA01_03915.
* Hypoxanthine <=> Adenine. Adenine + H2O <=> Hypoxanthine + Ammonia (R01244, EC 3.5.4.2). Catalysed by adenine deaminase: ade (QIA01_05005).
* Dimethylallyl diphosphate <=> tRNA containing 6-isopentenyladenosine. Dimethylallyl diphosphate + tRNA adenine <=> Diphosphate + tRNA containing 6-isopentenyladenosine (R01122, EC 2.5.1.75). Catalysed by tRNA dimethylallyltransferase: miaA (QIA01_04140).
* D-Fructose 1-phosphate <=> Glycerone phosphate. D-Fructose 1-phosphate <=> Glycerone phosphate + D-Glyceraldehyde (R02568, EC 4.1.2.13). Catalysed by fructose-bisphosphate aldolase, class II: fbaA.
* D-Fructose 1-phosphate <=> D-Fructose 1,6-bisphosphate. ATP + D-Fructose 1-phosphate <=> ADP + D-Fructose 1,6-bisphosphate (R13203, EC 2.7.1.56). Catalysed by 1-phosphofructokinase: pfkB (QIA01_03165).
* D-Fructose <=> D-Fructose 1-phosphate. Protein N(pi)-phospho-L-histidine + D-Fructose <=> Protein histidine + D-Fructose 1-phosphate (R03232, EC 2.7.1.202). Catalysed by fructose PTS system EIIBC or EIIC component: QIA01_02000, QIA01_03160.
* alpha-D-Glucose 6-phosphate <=> alpha-D-Glucose. Protein N(pi)-phospho-L-histidine + D-Glucose <=> Protein histidine + alpha-D-Glucose 6-phosphate (R02738, EC 2.7.1.199). Catalysed by sugar PTS system EIIA component: crr (QIA01_02775); maltose/glucose PTS system EIICB component: QIA01_00570, QIA01_03245, QIA01_04385.
* Cytidine <=> Uridine. Cytidine + H2O <=> Uridine + Ammonia (R01878, EC 3.5.4.5). Catalysed by cytidine deaminase: cdd (QIA01_03095).
* CMP <=> Cytidine. ATP + Cytidine <=> ADP + CMP (R00513, EC 2.7.1.48). Catalysed by uridine kinase: udk (QIA01_00075).
* CMP <=> Cytidine. UTP + Cytidine <=> UDP + CMP (R00516). Catalysed by uridine kinase: udk.
* CMP <=> Cytidine. GTP + Cytidine <=> GDP + CMP (R00517, EC 2.7.1.48). Catalysed by uridine kinase: udk.
* CMP <=> Cytidine. dATP + Cytidine <=> dADP + CMP (R01548). Catalysed by uridine kinase: udk.
* CMP <=> Cytidine. dGTP + Cytidine <=> dGDP + CMP (R02091). Catalysed by uridine kinase: udk.
* CMP <=> Cytidine. dCTP + Cytidine <=> dCDP + CMP (R02371). Catalysed by uridine kinase: udk.
* CMP <=> Cytidine. dUTP + Cytidine <=> dUDP + CMP (R02372). Catalysed by uridine kinase: udk.
* CDP <=> CMP. ATP + CMP <=> ADP + CDP (R00512, EC 2.7.4.25). Catalysed by CMP/dCMP kinase: cmk (QIA01_00630), cmk (QIA01_04130).
* dUDP <=> dUMP. ATP + dUMP <=> ADP + dUDP (R02098, EC 2.7.4.9). Catalysed by dTMP kinase: tmk.
* L-Serine <=> 5,10-Methylenetetrahydromethanopterin. L-Serine + 5,6,7,8-Tetrahydromethanopterin <=> 5,10-Methylenetetrahydromethanopterin + Glycine + H2O (R09099, EC 2.1.2.1). Catalysed by glycine hydroxymethyltransferase: glyA.
* Chitobiose <=> N-Acetyl-D-glucosamine. Chitobiose + H2O <=> 2 N-Acetyl-D-glucosamine (R00022, EC 3.2.1.52). Catalysed by beta-N-acetylhexosaminidase: QIA01_00010, QIA01_03105.
* UMP <=> Uridine. UTP + Uridine <=> UDP + UMP (R00967). Catalysed by uridine kinase: udk.
* UMP <=> Uridine. GTP + Uridine <=> GDP + UMP (R00968, EC 2.7.1.48). Catalysed by uridine kinase: udk.
* UMP <=> Uridine. ITP + Uridine <=> IDP + UMP (R00970). Catalysed by uridine kinase: udk.
* UMP <=> Uridine. dGTP + Uridine <=> dGDP + UMP (R01880). Catalysed by uridine kinase: udk.
* UMP <=> Uridine. dTTP + Uridine <=> dTDP + UMP (R02097). Catalysed by uridine kinase: udk.
* UMP <=> Uridine. dCTP + Uridine <=> dCDP + UMP (R02327). Catalysed by uridine kinase: udk.
* UMP <=> Uridine. dUTP + Uridine <=> dUDP + UMP (R02332). Catalysed by uridine kinase: udk.
* Thiamin diphosphate <=> Thiamin monophosphate. Thiamin diphosphate + H2O <=> Thiamin monophosphate + Orthophosphate (R00615, EC 3.6.1.-). Catalysed by ribosome biogenesis GTPase / thiamine phosphate phosphatase: rsgA.
* Thiamin diphosphate <=> Thiamin triphosphate. Thiamin diphosphate + ADP <=> Thiamin triphosphate + AMP (R11319, EC 2.7.4.3). Catalysed by adenylate kinase: QIA01_02040.
* meso-2,6-Diaminoheptanedioate <=> UDP-N-acetylmuramoyl-L-alanyl-gamma-D-glutamyl-meso-2,6-diaminopimelate. ATP + UDP-N-acetylmuramoyl-L-alanyl-D-glutamate + meso-2,6-Diaminoheptanedioate <=> ADP + Orthophosphate + UDP-N-acetylmuramoyl-L-alanyl-gamma-D-glutamyl-meso-2,6-diaminopimelate (R02788, EC 6.3.2.13). Catalysed by UDP-N-acetylmuramoyl-L-alanyl-D-glutamate--2,6-diaminopimelate ligase: QIA01_00975.
* UDP-N-acetylmuramoyl-L-alanyl-gamma-D-glutamyl-meso-2,6-diaminopimelate <=> UDP-N-acetylmuramoyl-L-alanyl-D-glutamyl-6-carboxy-L-lysyl-D-alanyl-D-alanine. ATP + UDP-N-acetylmuramoyl-L-alanyl-gamma-D-glutamyl-meso-2,6-diaminopimelate + D-Alanyl-D-alanine <=> ADP + Orthophosphate + UDP-N-acetylmuramoyl-L-alanyl-D-glutamyl-6-carboxy-L-lysyl-D-alanyl-D-alanine (R04617, EC 6.3.2.10). Catalysed by UDP-N-acetylmuramoyl-tripeptide--D-alanyl-D-alanine ligase: QIA01_01505.
* UDP-N-acetylmuramoyl-L-alanyl-D-glutamyl-6-carboxy-L-lysyl-D-alanyl-D-alanine <=> Undecaprenyl-diphospho-N-acetylmuramoyl-L-alanyl-D-glutamyl-meso-2,6-diaminopimeloyl-D-alanyl-D-alanine. UDP-N-acetylmuramoyl-L-alanyl-D-glutamyl-6-carboxy-L-lysyl-D-alanyl-D-alanine + di-trans,poly-cis-Undecaprenyl phosphate <=> UMP + Undecaprenyl-diphospho-N-acetylmuramoyl-L-alanyl-D-glutamyl-meso-2,6-diaminopimeloyl-D-alanyl-D-alanine (R05630, EC 2.7.8.13). Catalysed by phospho-N-acetylmuramoyl-pentapeptide-transferase: mraY (QIA01_01500).
* Undecaprenyl-diphospho-N-acetylmuramoyl-L-alanyl-D-glutamyl-meso-2,6-diaminopimeloyl-D-alanyl-D-alanine <=> Undecaprenyl-diphospho-N-acetylmuramoyl-(N-acetylglucosamine)-L-alanyl-D-glutamyl-meso-2,6-diaminopimeloyl-D-alanyl-D-alanine. Undecaprenyl-diphospho-N-acetylmuramoyl-L-alanyl-D-glutamyl-meso-2,6-diaminopimeloyl-D-alanyl-D-alanine + UDP-N-acetyl-alpha-D-glucosamine <=> Undecaprenyl-diphospho-N-acetylmuramoyl-(N-acetylglucosamine)-L-alanyl-D-glutamyl-meso-2,6-diaminopimeloyl-D-alanyl-D-alanine + UDP (R05032, EC 2.4.1.227). Catalysed by UDP-N-acetylglucosamine--N-acetylmuramyl-(pentapeptide) pyrophosphoryl-undecaprenol N-acetylglucosamine transferase: murG (QIA01_03860).
* Nicotinate D-ribonucleotide <=> Nicotinate. Nicotinate D-ribonucleotide + Diphosphate + ADP + Orthophosphate <=> Nicotinate + 5-Phospho-alpha-D-ribose 1-diphosphate + ATP + H2O + H+ (R01724, EC 6.3.4.21). Catalysed by nicotinate phosphoribosyltransferase: QIA01_03195.
* Nicotinate <=> Nicotinamide. Nicotinamide + H2O <=> Nicotinate + Ammonia (R01268, EC 3.5.1.19). Catalysed by nicotinamidase/pyrazinamidase: QIA01_05200.
* NAD+ <=> NADP+. ATP + NAD+ <=> ADP + NADP+ (R00104, EC 2.7.1.23). Catalysed by NAD+ kinase: QIA01_01535.
* dGDP <=> dGTP. dGTP + Pyruvate <=> dGDP + Phosphoenolpyruvate (R01858, EC 2.7.1.40). Catalysed by pyruvate kinase: pyk.
* dCDP <=> dCMP. ATP + dCMP <=> ADP + dCDP (R01665, EC 2.7.4.25). Catalysed by CMP/dCMP kinase: cmk.
* L-Alanine <=> D-Alanine (R00401, EC 5.1.1.1). Catalysed by alanine racemase: alr (QIA01_00775).
* L-Citrulline <=> L-Arginine. L-Arginine + H2O <=> L-Citrulline + Ammonia (R00552, EC 3.5.3.6). Catalysed by arginine deiminase: arcA (QIA01_04240).
* Pyridoxamine phosphate <=> Pyridoxamine. ATP + Pyridoxamine <=> ADP + Pyridoxamine phosphate (R02493, EC 2.7.1.35). Catalysed by pyridoxine kinase: QIA01_03865.
* Thymidine <=> dTMP. ATP + Thymidine <=> ADP + dTMP (R01567, EC 2.7.1.21). Catalysed by thymidine kinase: QIA01_03990.
* Maltose <=> D-Glucose. Amylose + n D-Glucose <=> n Maltose (R05196, EC 2.4.1.25). Catalysed by 4-alpha-glucanotransferase: malQ.
* Propanoate <=> Propanoyl phosphate. ATP + Propanoate <=> ADP + Propanoyl phosphate (R01353, EC 2.7.2.1). Catalysed by acetate kinase: QIA01_03120.
* D-Tagatose 6-phosphate <=> D-Tagatose 1,6-bisphosphate. D-Tagatose 6-phosphate + ATP <=> D-Tagatose 1,6-bisphosphate + ADP (R03236, EC 2.7.1.11). Catalysed by 6-phosphofructokinase 1: QIA01_03660.
* D-Tagatose 6-phosphate <=> D-Tagatose 1,6-bisphosphate. CTP + D-Tagatose 6-phosphate <=> CDP + D-Tagatose 1,6-bisphosphate (R03237, EC 2.7.1.11). Catalysed by 6-phosphofructokinase 1: QIA01_03660.
* D-Tagatose 6-phosphate <=> D-Tagatose 1,6-bisphosphate. UTP + D-Tagatose 6-phosphate <=> UDP + D-Tagatose 1,6-bisphosphate (R03238, EC 2.7.1.11). Catalysed by 6-phosphofructokinase 1: QIA01_03660.
* D-Tagatose 6-phosphate <=> D-Tagatose 1,6-bisphosphate. ITP + D-Tagatose 6-phosphate <=> IDP + D-Tagatose 1,6-bisphosphate (R03239, EC 2.7.1.11). Catalysed by 6-phosphofructokinase 1: QIA01_03660.
* 3'-Phosphoadenylyl sulfate <=> Adenylyl sulfate. 3'-Phosphoadenylyl sulfate + H2O <=> Adenylyl sulfate + Orthophosphate (R00508, EC 3.1.3.7). Catalysed by bifunctional oligoribonuclease and PAP phosphatase NrnA: QIA01_03100.
* sn-Glycerol 3-phosphate <=> Glycerone phosphate. sn-Glycerol 3-phosphate + NAD+ <=> Glycerone phosphate + NADH + H+ (R00842, EC 1.1.1.94). Catalysed by glycerol-3-phosphate dehydrogenase (NAD(P)+): QIA01_01795.
* sn-Glycerol 3-phosphate <=> Glycerone phosphate. sn-Glycerol 3-phosphate + NADP+ <=> Glycerone phosphate + NADPH + H+ (R00844, EC 1.1.1.94). Catalysed by glycerol-3-phosphate dehydrogenase (NAD(P)+): QIA01_01795.
* sn-Glycerol 3-phosphate <=> Glycerol. ATP + Glycerol <=> ADP + sn-Glycerol 3-phosphate (R00847, EC 2.7.1.30). Catalysed by glycerol kinase: glpK (QIA01_01190).
* 1,2-Diacyl-sn-glycerol <=> 1,2-Diacyl-3-alpha-D-glucosyl-sn-glycerol. UDP-glucose + 1,2-Diacyl-sn-glycerol <=> UDP + 1,2-Diacyl-3-alpha-D-glucosyl-sn-glycerol (R10850, EC 2.4.1.337). Catalysed by 1,2-diacylglycerol 3-alpha-glucosyltransferase: QIA01_02240.
* N-Acetyl-D-glucosamine 6-phosphate <=> D-Glucosamine 6-phosphate. N-Acetyl-D-glucosamine 6-phosphate + H2O <=> D-Glucosamine 6-phosphate + Acetate (R02059, EC 3.5.1.25). Catalysed by N-acetylglucosamine-6-phosphate deacetylase: nagA (QIA01_00730).
* N-Acetyl-D-glucosamine 6-phosphate <=> N-Acetyl-D-mannosamine 6-phosphate (R02087, EC 5.1.3.9). Catalysed by N-acylglucosamine-6-phosphate 2-epimerase: QIA01_03240.
* D-Glucose 6-phosphate <=> D-Fructose 6-phosphate (R00771, EC 5.3.1.9). Catalysed by glucose-6-phosphate isomerase: QIA01_03675.
* Cys-Gly <=> Glycine + L-Cysteine. Cys-Gly + H2O <=> L-Cysteine + Glycine (R00899, EC 3.4.13.-). Catalysed by dipeptidase D: pepD (QIA01_03025).
* R-S-Cysteinylglycine <=> S-Substituted L-cysteine. R-S-Cysteinylglycine + H2O <=> S-Substituted L-cysteine + Glycine (R04951, EC 3.4.13.-). Catalysed by dipeptidase D: pepD.
* ITP <=> IMP. ITP + H2O <=> IMP + Diphosphate (R00720, EC 3.6.1.66). Catalysed by XTP/dITP diphosphohydrolase: rdgB.
* ITP <=> IDP. ATP + IDP <=> ADP + ITP (R00722, EC 2.7.4.6). Catalysed by nucleoside-diphosphate kinase: QIA01_02310.
* Nicotinamide D-ribonucleotide <=> NAD+. ATP + Nicotinamide D-ribonucleotide <=> Diphosphate + NAD+ (R00137, EC 2.7.7.18). Catalysed by nicotinate-nucleotide adenylyltransferase: nadD.
* Deoxycytidine <=> Deoxyuridine. Deoxycytidine + H2O <=> Deoxyuridine + Ammonia (R02485, EC 3.5.4.5). Catalysed by cytidine deaminase: cdd.
* Deoxyuridine <=> dUMP. ATP + Deoxyuridine <=> ADP + dUMP (R02099, EC 2.7.1.21). Catalysed by thymidine kinase: QIA01_03990.
* beta-D-Fructose 6-phosphate <=> alpha-D-Glucose 6-phosphate. alpha-D-Glucose 6-phosphate <=> beta-D-Fructose 6-phosphate (R02740, EC 5.3.1.9). Catalysed by glucose-6-phosphate isomerase: QIA01_03675.
* UDP-N-acetylmuramoyl-L-alanine <=> UDP-N-acetylmuramoyl-L-alanyl-D-glutamate. ATP + UDP-N-acetylmuramoyl-L-alanine + D-Glutamate <=> ADP + Orthophosphate + UDP-N-acetylmuramoyl-L-alanyl-D-glutamate (R02783, EC 6.3.2.9). Catalysed by UDP-N-acetylmuramoylalanine--D-glutamate ligase: murD (QIA01_02910).
* UDP-N-acetylmuramoyl-L-alanyl-gamma-D-glutamyl-L-lysine <=> UDPMurNAc(oyl-L-Ala-D-gamma-Glu-L-Lys-D-Ala-D-Ala). ATP + UDP-N-acetylmuramoyl-L-alanyl-gamma-D-glutamyl-L-lysine + D-Alanyl-D-alanine <=> ADP + Orthophosphate + UDPMurNAc(oyl-L-Ala-D-gamma-Glu-L-Lys-D-Ala-D-Ala) (R04573, EC 6.3.2.10). Catalysed by UDP-N-acetylmuramoyl-tripeptide--D-alanyl-D-alanine ligase: QIA01_01505.
* UDPMurNAc(oyl-L-Ala-D-gamma-Glu-L-Lys-D-Ala-D-Ala) <=> MurAc(oyl-L-Ala-D-gamma-Glu-L-Lys-D-Ala-D-Ala)-diphospho-undecaprenol. UDPMurNAc(oyl-L-Ala-D-gamma-Glu-L-Lys-D-Ala-D-Ala) + di-trans,poly-cis-Undecaprenyl phosphate <=> UMP + MurAc(oyl-L-Ala-D-gamma-Glu-L-Lys-D-Ala-D-Ala)-diphospho-undecaprenol (R05629, EC 2.7.8.13). Catalysed by phospho-N-acetylmuramoyl-pentapeptide-transferase: mraY.
* MurAc(oyl-L-Ala-D-gamma-Glu-L-Lys-D-Ala-D-Ala)-diphospho-undecaprenol <=> Undecaprenyl-diphospho-N-acetylmuramoyl-(N-acetylglucosamine)-L-alanyl-gamma-D-glutamyl-L-lysyl-D-alanyl-D-alanine. MurAc(oyl-L-Ala-D-gamma-Glu-L-Lys-D-Ala-D-Ala)-diphospho-undecaprenol + UDP-N-acetyl-alpha-D-glucosamine <=> Undecaprenyl-diphospho-N-acetylmuramoyl-(N-acetylglucosamine)-L-alanyl-gamma-D-glutamyl-L-lysyl-D-alanyl-D-alanine + UDP (R05662, EC 2.4.1.227). Catalysed by UDP-N-acetylglucosamine--N-acetylmuramyl-(pentapeptide) pyrophosphoryl-undecaprenol N-acetylglucosamine transferase: murG.
* XTP <=> Xanthosine 5'-phosphate. XTP + H2O <=> Xanthosine 5'-phosphate + Diphosphate (R02720, EC 3.6.1.66). Catalysed by XTP/dITP diphosphohydrolase: rdgB.
* Pantetheine <=> Pantetheine 4'-phosphate. ATP + Pantetheine <=> ADP + Pantetheine 4'-phosphate (R02971, EC 2.7.1.33). Catalysed by type III pantothenate kinase: QIA01_02610.
* 3-Mercaptolactate <=> Mercaptopyruvate. 3-Mercaptolactate + NAD+ <=> Mercaptopyruvate + NADH + H+ (R03104, EC 1.1.1.27). Catalysed by L-lactate dehydrogenase: QIA01_00425.
* UDP-N-acetylmuramoyl-L-alanine <=> UDP-N-acetylmuramate. ATP + UDP-N-acetylmuramate + L-Alanine <=> ADP + Orthophosphate + UDP-N-acetylmuramoyl-L-alanine (R03193, EC 6.3.2.8). Catalysed by UDP-N-acetylmuramate--alanine ligase: murC (QIA01_04120).
* 2',3'-Cyclic AMP <=> 3'-AMP. 2',3'-Cyclic AMP + H2O <=> 3'-AMP (R03537, EC 3.1.4.16). Catalysed by 2',3'-cyclic-nucleotide 2'-phosphodiesterase: QIA01_02515.
* 2',3'-Cyclic UMP <=> 3'-UMP. 2',3'-Cyclic UMP + H2O <=> 3'-UMP (R03538, EC 3.1.4.16). Catalysed by 2',3'-cyclic-nucleotide 2'-phosphodiesterase: QIA01_02515.
* L-Selenocysteine <=> L-Alanine + Hydrogen selenide. L-Selenocysteine + Reduced acceptor <=> Hydrogen selenide + L-Alanine + Acceptor (R03599, EC 4.4.1.16). Catalysed by cysteine desulfurase / selenocysteine lyase: QIA01_00410.
* Glutaminyl-tRNA <=> L-Glutamyl-tRNA(Gln). Glutaminyl-tRNA + L-Glutamate + Orthophosphate + ADP <=> L-Glutamyl-tRNA(Gln) + L-Glutamine + ATP + H2O (R03905, EC 6.3.5.7). Catalysed by aspartyl-tRNA(Asn)/glutamyl-tRNA(Gln) amidotransferase subunit A: gatA (QIA01_01675); aspartyl-tRNA(Asn)/glutamyl-tRNA(Gln) amidotransferase subunit B: gatB (QIA01_01670); aspartyl-tRNA(Asn)/glutamyl-tRNA(Gln) amidotransferase subunit C: gatC (QIA01_01680).
* 2',3'-Cyclic CMP <=> 3'-CMP. 2',3'-Cyclic CMP + H2O <=> 3'-CMP (R03929, EC 3.1.4.16). Catalysed by 2',3'-cyclic-nucleotide 2'-phosphodiesterase: QIA01_02515.
* L-Selenomethionine <=> Selenomethionyl-tRNA(Met). ATP + L-Selenomethionine + tRNA(Met) <=> AMP + Diphosphate + Selenomethionyl-tRNA(Met) (R04773, EC 6.1.1.10). Catalysed by methionyl-tRNA synthetase: metG (QIA01_02920).
* 2',3'-Cyclic GMP <=> Guanosine 3'-phosphate. 2',3'-Cyclic GMP + H2O <=> Guanosine 3'-phosphate (R05135, EC 3.1.4.16). Catalysed by 2',3'-cyclic-nucleotide 2'-phosphodiesterase: QIA01_02515.

Other genes on the map
* QIA01_00460: V-type ATP synthase subunit A [K02117; EC 7.1.2.2, 7.2.2.1]
* QIA01_00455: V-type ATP synthase subunit B [K02118]
* QIA01_00450: V-type ATP synthase subunit D [K02120]
* QIA01_00470: V-type ATP synthase subunit E [K02121]
* QIA01_00445: V-type ATP synthase subunit I [K02123]
* QIA01_00440: V-type ATP synthase subunit K [K02124]
* nagB (QIA01_00735): glucosamine-6-phosphate deaminase [K02564; EC 3.5.99.6]
* QIA01_00670: penicillin-binding protein [K03587; EC 3.4.16.4]
* QIA01_03685: penicillin-binding protein 1A [K05366; EC 2.4.99.28, 3.4.16.4]
* mrdA (QIA01_03615): penicillin-binding protein 2 [K05515; EC 3.4.16.4]
* QIA01_03010: D-alanyl-D-alanine carboxypeptidase family protein [K07258; EC 3.4.16.4]
* QIA01_02895: M15 family metallopeptidase [K07260; EC 3.4.17.14]

Modules complete in this genome
* Pyrimidine ribonucleotide biosynthesis, UMP => UDP/UTP,CDP/CTP (M00052)
* beta-Oxidation, acyl-CoA synthesis (M00086)
* Glycolysis, core module involving three-carbon compounds (M00002)
* PRPP biosynthesis, ribose-5P => PRPP (M00005)
* Pentose phosphate pathway, oxidative phase, glucose-6P => ribulose-5P (M00006)
* Coenzyme A biosynthesis, pantothenate => CoA (M00120)
* Phosphate acetyltransferase-acetate kinase pathway, acetyl-CoA => acetate (M00579)
* Sulfur reduction, sulfur => sulfide (M00986)
